One subsystem of Hyphomicrobium-nitrativorans (paromita98/RECONSTRUCTION-OF-GENOME-SCALE-METABOLIC-MODEL), a genome-scale metabolic model of Hyphomicrobium nitrativorans: 6 reactions and 4 genes.

1. (R)-3-Hydroxytetradecanoly-[acyl-carrier-protein]:UDP-N-acetyl-glucosamine 3-O-(3-hydroxytetradecanoyl)transferase, EC 2.3.1.129
   UDP-N-acetylglucosamine + HMA -> UDP-3-O-(beta-hydroxymyristoyl)-N-acetylglucosamine + ACP  (cytosol)
   Genes: NC_022997_1_2860336_2861109
   KEGG R04567; MetaNetX MNXR105028

2. UDP-3-O-[(3R)-3-hydroxymyristoyl]-N-acetylglucosamine amidohydrolase, EC 3.5.1.108
   H2O + UDP-3-O-(beta-hydroxymyristoyl)-N-acetylglucosamine <-> Acetate + UDP-3-O-(beta-hydroxymyristoyl)-D-glucosamine  (cytosol)
   Genes: NC_022997_1_3403543_3402665
   KEGG R04587; MetaNetX MNXR105110

3. (3R)-3-hydroxymyristoyl-[acyl-carrier protein]:UDP-3-O-[(3R)-3-hydroxymyristoyl]-alpha-D-glucosamine N-acetyltransferase, EC 2.3.1.191
   UDP-3-O-(beta-hydroxymyristoyl)-D-glucosamine + HMA -> H+ + UDP-2,3-bis(3-hydroxytetradecanoyl)glucosamine + ACP  (cytosol)
   Genes: NC_022997_1_2858709_2859725
   KEGG R04550; MetaNetX MNXR105007

4. UDP-2,3-bis[(3R)-3-hydroxymyristoyl]-alpha-D-glucosamine 2,3-bis[(3R)-3-hydroxymyristoyl]-beta-D-glucosaminyl 1-phosphate phosphohydrolase, EC 3.6.1.54
   H2O + UDP-2,3-bis(3-hydroxytetradecanoyl)glucosamine -> 2 H+ + UMP + Lipid X  (cytosol)
   KEGG R04549; MetaNetX MNXR105170

5. UDP-2,3-bis(3-hydroxytetradecanoyl)glucosamine:2,3-bis-(3-hydroxytetradecanoyl)-alpha-D-glucosaminyl-1-phosphate 2,3-bis(3-hydroxytetradecanoyl)-glucosaminyltransferase, EC 2.4.1.182
   UDP-2,3-bis(3-hydroxytetradecanoyl)glucosamine + Lipid X <-> UDP + Lipid A disaccharide  (cytosol)
   Genes: NC_022997_1_2338944_2337874
   KEGG R04606; MetaNetX MNXR101119

6. ATP:2,3,2',3'-tetrakis(3-hydroxytetradecanoyl)-D-glucosaminyl-beta-D-1,6-glucosaminyl-alpha-phosphate 4-O'-phosphotransferase, EC 2.7.1.130
   ATP + Lipid A disaccharide -> H+ + ADP + Lipid IV(A)  (cytosol)
   KEGG R04657; MetaNetX MNXR104762

Genes: NC_022997_1_3403543_3402665, NC_022997_1_2338944_2337874, NC_022997_1_2858709_2859725, NC_022997_1_2860336_2861109

Subsystem: lipid IVA biosynthesis (H. pylori)